Threonine and Lysine Metabolism in an organism or community that the file does not name
Subsystem of bg11-EX_photon_e:478.046-treatment_9h_43.5Context_Model (extrevaro/e-merlin), a genome-scale metabolic model of an organism or community that the file does not name. It holds 12 reactions and 12 genes.
The model file names no subsystems; reactions are grouped by the subsystem or pathway that their identifiers have in BiGG, VMH, KEGG or MetaCyc, so a group may be only a fragment of its pathway.

- ATP C10H12N5O13P3 + L-Aspartate => ADP C10H12N5O10P2 + 4-Phospho-L-aspartate in the cytosol. Aspartate kinase (EC 2.7.2.4), encoded by SGL_RS17290.
- H+ + NADPH + 4-Phospho-L-aspartate => NADP+ + Phosphate + L-Aspartate 4-semialdehyde in the cytosol. Aspartate-semialdehyde dehydrogenase (EC 1.2.1.11), encoded by SGL_RS16920.
- Pyruvate + L-Aspartate 4-semialdehyde => 2 H2O + H+ + 2,3-Dihydrodipicolinate in the cytosol. Dihydrodipicolinate synthase, encoded by SGL_RS16925.
- H+ + NADPH + 2,3-Dihydrodipicolinate => NADP+ + 2,3,4,5-Tetrahydrodipicolinate in the cytosol. Dihydrodipicolinate reductase (NADPH) (EC 1.3.1.26), encoded by SGL_RS02200.
- H2O + 2,3,4,5-Tetrahydrodipicolinate + Succinyl-CoA => CoA + N-Succinyl-2-L-amino-6-oxoheptanedioate in the cytosol. Tetrahydrodipicolinate succinylase (EC 2.3.1.117), no gene assigned.
- 2-Oxoglutarate + N-Succinyl-LL-2,6-diaminoheptanedioate <=> L-Glutamate + N-Succinyl-2-L-amino-6-oxoheptanedioate in the cytosol. Succinyldiaminopimelate transaminase (EC 2.6.1.17), encoded by SGL_RS03410 or SGL_RS13490.
- ATP C10H12N5O13P3 + L-Homoserine => ADP C10H12N5O10P2 + H+ + O-Phospho-L-homoserine in the cytosol. Homoserine kinase (EC 2.7.1.39), encoded by SGL_RS07645.
- H2O + O-Phospho-L-homoserine => Phosphate + L-Threonine in the cytosol. Threonine synthase (EC 4.2.3.1), encoded by SGL_RS07980 or SGL_RS10720.
- H2O + N-Succinyl-LL-2,6-diaminoheptanedioate => LL-2,6-Diaminoheptanedioate + Succinate in the cytosol. Succinyl-diaminopimelate desuccinylase (EC 3.5.1.18), no gene assigned.
- LL-2,6-Diaminoheptanedioate <=> Meso-2,6-Diaminoheptanedioate in the cytosol. Diaminopimelate epimerase (EC 5.1.1.7), encoded by SGL_RS17890.
- H+ + Meso-2,6-Diaminoheptanedioate => CO2 + L-Lysine in the cytosol. Diaminopimelate decarboxylase (EC 4.1.1.20), encoded by SGL_RS16710.
- H+ + L-Lysine => CO2 + 1,5-Diaminopentane in the cytosol. Lysine decarboxylase (EC 4.1.1.18), encoded by SGL_RS02955.